Fatty acid synthesis in Campylobacter jejuni subsp jejuni CF93 6
Subsystem of AGORA2 Campylobacter jejuni subsp jejuni CF93 6, a genome-scale metabolic model of Campylobacter jejuni subsp jejuni CF93 6, version 2.01. It holds 108 reactions and 8 genes.

reaction | equation | compartment | EC | gene rule | PMID
2-methylpropionyl-ACPmalonyl-[acyl-carrier-protein] C-acyltransferase (decarboxylating) | 2-methylpropionyl-ACP,isobutyryl-ACP + H+ + Malonyl-[acyl-carrier protein] → 4-methyl-3-oxo-pentanoyl-ACP + acyl carrier protein + CO2 | cytosol | 2.3.1.41 | CJJCF936_RS07785 and (CJJCF936_RS02945 or CJJCF936_RS08365) | -
4-methyl-3-oxo-pentanoyl-ACPNADP+ oxidoreductase | 4-methyl-3-oxo-pentanoyl-ACP + H+ + NADPH ⇌ 4-methyl-3-hydroxy-pentanoyl-ACP + NADP+ | cytosol | 1.1.1.100 | CJJCF936_RS02290 or CJJCF936_RS07820 | -
3-methylbutanoyl-ACPmalonyl-[acyl-carrier-protein] C-acyltransferase (decarboxylating) | 3-methylbutanoyl-ACP,isovaleryl-ACP + H+ + Malonyl-[acyl-carrier protein] → 5-methyl-3-oxo-hexanoyl-ACP + acyl carrier protein + CO2 | cytosol | 2.3.1.41 | CJJCF936_RS07785 and (CJJCF936_RS02945 or CJJCF936_RS08365) | -
5-methyl-3-oxo-hexanoyl-ACPNADP+ oxidoreductase | 5-methyl-3-oxo-hexanoyl-ACP + H+ + NADPH ⇌ 5-methyl-3-hydroxy-hexanoyl-ACP + NADP+ | cytosol | 1.1.1.100 | CJJCF936_RS02290 or CJJCF936_RS07820 | -
5-methyl-3-hydroxy-hexanoyl-ACP hydro-lyase | 5-methyl-3-hydroxy-hexanoyl-ACP → 5-methyl-trans-hex-2-enoyl-ACP + H2O | cytosol | 4.2.1.59 | - | -
5-methyl-trans-hex-2-enoyl-ACPNAD+ oxidoreductase (A-specific) | 5-methyl-trans-hex-2-enoyl-ACP + H+ + NADH → 5-methyl-hexanoyl-ACP + NAD+ | cytosol | 1.3.1.9 | CJJCF936_RS03410 | -
5-methyl-hexanoyl-ACPmalonyl-[acyl-carrier-protein] C-acyltransferase (decarboxylating) | 5-methyl-hexanoyl-ACP + H+ + Malonyl-[acyl-carrier protein] → 7-methyl-3-oxo-octanoyl-ACP + acyl carrier protein + CO2 | cytosol | 2.3.1.41 | CJJCF936_RS07785 and (CJJCF936_RS02945 or CJJCF936_RS08365) | -
7-methyl-3-oxo-octanoyl-ACPNADP+ oxidoreductase | 7-methyl-3-oxo-octanoyl-ACP + H+ + NADPH ⇌ 7-methyl-3-hydroxy-octanoyl-ACP + NADP+ | cytosol | 1.1.1.100 | CJJCF936_RS07820 or CJJCF936_RS02290 | -
7-methyl-3-hydroxy-octanoyl-ACP hydro-lyase | 7-methyl-3-hydroxy-octanoyl-ACP → 7-methyl-trans-oct-2-enoyl-ACP + H2O | cytosol | 4.2.1.59 | - | -
7-methyl-trans-oct-2-enoyl-ACPNAD+ oxidoreductase (A-specific) | 7-methyl-trans-oct-2-enoyl-ACP + H+ + NADH → 7-methyl-octanoyl-ACP + NAD+ | cytosol | 1.3.1.9 | CJJCF936_RS03410 | -
7-methyl-octanoyl-ACPmalonyl-[acyl-carrier-protein] C-acyltransferase (decarboxylating) | 7-methyl-octanoyl-ACP + H+ + Malonyl-[acyl-carrier protein] → 9-methyl-3-oxo-decanoyl-ACP + acyl carrier protein + CO2 | cytosol | 2.3.1.41 | (CJJCF936_RS08365 or CJJCF936_RS02945) and CJJCF936_RS07785 | -
9-methyl-3-oxo-decanoyl-ACPNADP+ oxidoreductase | 9-methyl-3-oxo-decanoyl-ACP + H+ + NADPH ⇌ 9-methyl-3-hydroxy-decanoyl-ACP + NADP+ | cytosol | 1.1.1.100 | CJJCF936_RS07820 or CJJCF936_RS02290 | -
9-methyl-3-hydroxy-decanoyl-ACP hydro-lyase | 9-methyl-3-hydroxy-decanoyl-ACP → 9-methyl-trans-dec-2-enoyl-ACP + H2O | cytosol | 4.2.1.59 | - | -
9-methyl-trans-dec-2-enoyl-ACPNAD+ oxidoreductase (A-specific) | 9-methyl-trans-dec-2-enoyl-ACP + H+ + NADH → 9-methyl-decanoyl-ACP + NAD+ | cytosol | 1.3.1.9 | CJJCF936_RS03410 | -
9-methyl-decanoyl-ACPmalonyl-[acyl-carrier-protein] C-acyltransferase (decarboxylating) | 9-methyl-decanoyl-ACP + H+ + Malonyl-[acyl-carrier protein] → 11-methyl-3-oxo-dodecanoyl-ACP + acyl carrier protein + CO2 | cytosol | 2.3.1.41 | CJJCF936_RS07785 and (CJJCF936_RS08365 or CJJCF936_RS02945) | -
11-methyl-3-oxo-dodecanoyl-ACPNADP+ oxidoreductase | 11-methyl-3-oxo-dodecanoyl-ACP + H+ + NADPH ⇌ 11-methyl-3-hydroxy-dodecanoyl-ACP + NADP+ | cytosol | 1.1.1.100 | CJJCF936_RS07820 or CJJCF936_RS02290 | -
11-methyl-3-hydroxy-dodecanoyl-ACP hydro-lyase | 11-methyl-3-hydroxy-dodecanoyl-ACP → 11-methyl-trans-dodec-2-enoyl-ACP + H2O | cytosol | 4.2.1.59 | - | -
11-methyl-trans-dodec-2-enoyl-ACPNAD+ oxidoreductase (A-specific) | 11-methyl-trans-dodec-2-enoyl-ACP + H+ + NADH → 11-methyl-dodecanoyl-ACP + NAD+ | cytosol | 1.3.1.9 | CJJCF936_RS03410 | -
11-methyl-dodecanoyl-ACPmalonyl-[acyl-carrier-protein] C-acyltransferase (decarboxylating) | 11-methyl-dodecanoyl-ACP + H+ + Malonyl-[acyl-carrier protein] → 13-methyl-3-oxo-tetra-decanoyl-ACP + acyl carrier protein + CO2 | cytosol | 2.3.1.41 | CJJCF936_RS07785 and (CJJCF936_RS02945 or CJJCF936_RS08365) | -
13-methyl-3-oxo-tetra-decanoyl-ACPNADP+ oxidoreductase | 13-methyl-3-oxo-tetra-decanoyl-ACP + H+ + NADPH ⇌ 13-methyl-3-hydroxy-tetra-decanoyl-ACP + NADP+ | cytosol | 1.1.1.100 | CJJCF936_RS07820 or CJJCF936_RS02290 | -
13-methyl-3-hydroxy-tetra-decanoyl-ACP hydro-lyase | 13-methyl-3-hydroxy-tetra-decanoyl-ACP → 13-methyl-trans-tetra-dec-2-enoyl-ACP + H2O | cytosol | 4.2.1.59 | - | -
13-methyl-trans-tetra-dec-2-enoyl-ACPNAD+ oxidoreductase (A-specific) | 13-methyl-trans-tetra-dec-2-enoyl-ACP + H+ + NADH → 13-methyl-tetra-decanoyl-ACP + NAD+ | cytosol | 1.3.1.9 | CJJCF936_RS03410 | -
13-methyl-tetra-decanoyl-ACPmalonyl-[acyl-carrier-protein] C-acyltransferase (decarboxylating) | 13-methyl-tetra-decanoyl-ACP + H+ + Malonyl-[acyl-carrier protein] → 15-methyl-3-oxo-hexa-decanoyl-ACP + acyl carrier protein + CO2 | cytosol | 2.3.1.41 | CJJCF936_RS07785 and (CJJCF936_RS02945 or CJJCF936_RS08365) | -
15-methyl-3-oxo-hexa-decanoyl-ACPNADP+ oxidoreductase | 15-methyl-3-oxo-hexa-decanoyl-ACP + H+ + NADPH ⇌ 15-methyl-3-hydroxy-hexa-decanoyl-ACP + NADP+ | cytosol | 1.1.1.100 | CJJCF936_RS02290 or CJJCF936_RS07820 | -
15-methyl-3-hydroxy-hexa-decanoyl-ACP hydro-lyase | 15-methyl-3-hydroxy-hexa-decanoyl-ACP → 15-methyl-trans-hexa-dec-2-enoyl-ACP + H2O | cytosol | 4.2.1.59 | - | -
15-methyl-trans-hexa-dec-2-enoyl-ACPNAD+ oxidoreductase (A-specific) | 15-methyl-trans-hexa-dec-2-enoyl-ACP + H+ + NADH → 15-methyl-hexa-decanoyl-ACP + NAD+ | cytosol | 1.3.1.9 | CJJCF936_RS03410 | -
4-methyl-3-oxo-hexanoyl-ACPmalonyl-[acyl-carrier-protein] C-acyltransferase (decarboxylating) | 2-methylbutanoyl-ACP,2-methylbutyryl-ACP + H+ + Malonyl-[acyl-carrier protein] → 4-methyl-3-oxo-hexanoyl-ACP + acyl carrier protein + CO2 | cytosol | 2.3.1.41 | (CJJCF936_RS08365 or CJJCF936_RS02945) and CJJCF936_RS07785 | -
4-methyl-3-oxo-hexanoyl-ACPNADP+ oxidoreductase | 4-methyl-3-oxo-hexanoyl-ACP + H+ + NADPH ⇌ 4-methyl-3-hydroxy-hexanoyl-ACP + NADP+ | cytosol | 1.1.1.100 | CJJCF936_RS07820 or CJJCF936_RS02290 | -
4-methyl-3-hydroxy-hexanoyl-ACP hydro-lyase | 4-methyl-3-hydroxy-hexanoyl-ACP → 4-methyl-trans-hex-2-enoyl-ACP + H2O | cytosol | 4.2.1.59 | - | -
4-methyl-trans-hex-2-enoyl-ACPNAD+ oxidoreductase (A-specific) | 4-methyl-trans-hex-2-enoyl-ACP + H+ + NADH → 4-methyl-hexanoyl-ACP + NAD+ | cytosol | 1.3.1.9 | CJJCF936_RS03410 | -
4-methyl-hexanoyl-ACPmalonyl-[acyl-carrier-protein] C-acyltransferase (decarboxylating) | 4-methyl-hexanoyl-ACP + H+ + Malonyl-[acyl-carrier protein] → 6-methyl-3-oxo-octanoyl-ACP + acyl carrier protein + CO2 | cytosol | 2.3.1.41 | CJJCF936_RS07785 and (CJJCF936_RS08365 or CJJCF936_RS02945) | -
6-methyl-3-oxo-octanoyl-ACPNADP+ oxidoreductase | 6-methyl-3-oxo-octanoyl-ACP + H+ + NADPH ⇌ 6-methyl-3-hydroxy-octanoyl-ACP + NADP+ | cytosol | 1.1.1.100 | CJJCF936_RS07820 or CJJCF936_RS02290 | -
6-methyl-3-hydroxy-octanoyl-ACP hydro-lyase | 6-methyl-3-hydroxy-octanoyl-ACP → 6-methyl-trans-oct-2-enoyl-ACP + H2O | cytosol | 4.2.1.59 | - | -
6-methyl-trans-oct-2-enoyl-ACPNAD+ oxidoreductase (A-specific) | 6-methyl-trans-oct-2-enoyl-ACP + H+ + NADH → 6-methyl-octanoyl-ACP + NAD+ | cytosol | 1.3.1.9 | CJJCF936_RS03410 | -
6-methyl-octanoyl-ACPmalonyl-[acyl-carrier-protein] C-acyltransferase (decarboxylating) | 6-methyl-octanoyl-ACP + H+ + Malonyl-[acyl-carrier protein] → 8-methyl-3-oxo-decanoyl-ACP + acyl carrier protein + CO2 | cytosol | 2.3.1.41 | (CJJCF936_RS02945 or CJJCF936_RS08365) and CJJCF936_RS07785 | -
8-methyl-3-oxo-decanoyl-ACPNADP+ oxidoreductase | 8-methyl-3-oxo-decanoyl-ACP + H+ + NADPH ⇌ 8-methyl-3-hydroxy-decanoyl-ACP + NADP+ | cytosol | 1.1.1.100 | CJJCF936_RS02290 or CJJCF936_RS07820 | -
8-methyl-3-hydroxy-decanoyl-ACP hydro-lyase | 8-methyl-3-hydroxy-decanoyl-ACP → 8-methyl-trans-dec-2-enoyl-ACP + H2O | cytosol | 4.2.1.59 | - | -
8-methyl-trans-dec-2-enoyl-ACPNAD+ oxidoreductase (A-specific) | 8-methyl-trans-dec-2-enoyl-ACP + H+ + NADH → 8-methyl-decanoyl-ACP + NAD+ | cytosol | 1.3.1.9 | CJJCF936_RS03410 | -
8-methyl-decanoyl-ACPmalonyl-[acyl-carrier-protein] C-acyltransferase (decarboxylating) | 8-methyl-decanoyl-ACP + H+ + Malonyl-[acyl-carrier protein] → 10-methyl-3-oxo-dodecanoyl-ACP + acyl carrier protein + CO2 | cytosol | 2.3.1.41 | CJJCF936_RS07785 and (CJJCF936_RS08365 or CJJCF936_RS02945) | -
10-methyl-3-oxo-dodecanoyl-ACPNADP+ oxidoreductase | 10-methyl-3-oxo-dodecanoyl-ACP + H+ + NADPH ⇌ 10-methyl-3-hydroxy-dodecanoyl-ACP + NADP+ | cytosol | 1.1.1.100 | CJJCF936_RS07820 or CJJCF936_RS02290 | -
10-methyl-3-hydroxy-dodecanoyl-ACP hydro-lyase | 10-methyl-3-hydroxy-dodecanoyl-ACP → 10-methyl-trans-dodec-2-enoyl-ACP + H2O | cytosol | 4.2.1.59 | - | -
10-methyl-trans-dodec-2-enoyl-ACPNAD+ oxidoreductase (A-specific) | 10-methyl-trans-dodec-2-enoyl-ACP + H+ + NADH → 10-methyl-dodecanoyl-ACP + NAD+ | cytosol | 1.3.1.9 | CJJCF936_RS03410 | -
10-methyl-dodecanoyl-ACPmalonyl-[acyl-carrier-protein] C-acyltransferase (decarboxylating) | 10-methyl-dodecanoyl-ACP + H+ + Malonyl-[acyl-carrier protein] → 12-methyl-3-oxo-tetra-decanoyl-ACP + acyl carrier protein + CO2 | cytosol | 2.3.1.41 | (CJJCF936_RS02945 or CJJCF936_RS08365) and CJJCF936_RS07785 | -
12-methyl-3-oxo-tetra-decanoyl-ACPNADP+ oxidoreductase | 12-methyl-3-oxo-tetra-decanoyl-ACP + H+ + NADPH ⇌ 12-methyl-3-hydroxy-tetra-decanoyl-ACP + NADP+ | cytosol | 1.1.1.100 | CJJCF936_RS07820 or CJJCF936_RS02290 | -
12-methyl-3-hydroxy-tetra-decanoyl-ACP hydro-lyase | 12-methyl-3-hydroxy-tetra-decanoyl-ACP → 12-methyl-trans-tetra-dec-2-enoyl-ACP + H2O | cytosol | 4.2.1.59 | - | -
12-methyl-trans-tetra-dec-2-enoyl-ACPNAD+ oxidoreductase (A-specific) | 12-methyl-trans-tetra-dec-2-enoyl-ACP + H+ + NADH → 12-methyl-tetra-decanoyl-ACP + NAD+ | cytosol | 1.3.1.9 | CJJCF936_RS03410 | -
12-methyl-tetra-decanoyl-ACPmalonyl-[acyl-carrier-protein] C-acyltransferase (decarboxylating) | 12-methyl-tetra-decanoyl-ACP + H+ + Malonyl-[acyl-carrier protein] → 14-methyl-3-oxo-hexa-decanoyl-ACP + acyl carrier protein + CO2 | cytosol | 2.3.1.41 | (CJJCF936_RS08365 or CJJCF936_RS02945) and CJJCF936_RS07785 | -
14-methyl-3-oxo-hexa-decanoyl-ACPNADP+ oxidoreductase | 14-methyl-3-oxo-hexa-decanoyl-ACP + H+ + NADPH ⇌ 14-methyl-3-hydroxy-hexa-decanoyl-ACP + NADP+ | cytosol | 1.1.1.100 | CJJCF936_RS02290 or CJJCF936_RS07820 | -
14-methyl-3-hydroxy-hexa-decanoyl-ACP hydro-lyase | 14-methyl-3-hydroxy-hexa-decanoyl-ACP → 14-methyl-trans-hexa-dec-2-enoyl-ACP + H2O | cytosol | 4.2.1.59 | - | -
14-methyl-trans-hexa-dec-2-enoyl-ACPNAD+ oxidoreductase (A-specific) | 14-methyl-trans-hexa-dec-2-enoyl-ACP + H+ + NADH → 14-methyl-hexa-decanoyl-ACP + NAD+ | cytosol | 1.3.1.9 | CJJCF936_RS03410 | -
10-methyl-trans-undec-2-enoyl-ACPNAD+ oxidoreductase (A-specific) | 10-methyl-trans-undec-2-enoyl-ACP + H+ + NADH → 10-methyl-undecanoyl-ACP + NAD+ | cytosol | 1.3.1.9 | CJJCF936_RS03410 | -
10-methyl-undecanoyl-ACPmalonyl-[acyl-carrier-protein] C-acyltransferase (decarboxylating) | 10-methyl-undecanoyl-ACP + H+ + Malonyl-[acyl-carrier protein] → 12-methyl-3-oxo-tridecanoyl-ACP + acyl carrier protein + CO2 | cytosol | 2.3.1.41 | CJJCF936_RS07785 and (CJJCF936_RS08365 or CJJCF936_RS02945) | -
12-methyl-3-oxo-tridecanoyl-ACPNADP+ oxidoreductase | 12-methyl-3-oxo-tridecanoyl-ACP + H+ + NADPH ⇌ 12-methyl-3-hydroxy-tridecanoyl-ACP + NADP+ | cytosol | 1.1.1.100 | CJJCF936_RS02290 or CJJCF936_RS07820 | -
12-methyl-trans-tridec-2-enoyl-ACPNAD+ oxidoreductase (A-specific) | 12-methyl-trans-tridec-2-enoyl-ACP + H+ + NADH → 12-methyl-tridecanoyl-ACP + NAD+ | cytosol | 1.3.1.9 | CJJCF936_RS03410 | -
12-methyl-tridecanoyl-ACPmalonyl-[acyl-carrier-protein] C-acyltransferase (decarboxylating) | 12-methyl-tridecanoyl-ACP + H+ + Malonyl-[acyl-carrier protein] → 14-methyl-3-oxo-pentadecanoyl-ACP + acyl carrier protein + CO2 | cytosol | 2.3.1.41 | (CJJCF936_RS08365 or CJJCF936_RS02945) and CJJCF936_RS07785 | -
14-methyl-3-oxo-pentadecanoyl-ACPNADP+ oxidoreductase | 14-methyl-3-oxo-pentadecanoyl-ACP + H+ + NADPH ⇌ 14-methyl-3-hydroxy-pentadecanoyl-ACP + NADP+ | cytosol | 1.1.1.100 | CJJCF936_RS02290 or CJJCF936_RS07820 | -
14-methyl-trans-pentadec-2-enoyl-ACPNAD+ oxidoreductase (A-specific) | 14-methyl-trans-pentadec-2-enoyl-ACP + H+ + NADH → 14-methyl-pentadecanoyl-ACP + NAD+ | cytosol | 1.3.1.9 | CJJCF936_RS03410 | -
enoyl-[acyl-carrier-protein] reductase (NADH) (n-C16:0) | H+ + NADH + trans-Hexadec-2-enoyl-[acyl-carrier protein] → NAD+ + Palmitoyl-ACP (n-C16:0ACP) | cytosol | 1.3.1.9 | CJJCF936_RS03410 | -
3-oxoacyl-[acyl-carrier-protein] synthase (n-C18:0) | H+ + Malonyl-[acyl-carrier protein] + Palmitoyl-ACP (n-C16:0ACP) → 3-Oxooctadecanoyl-[acyl-carrier protein] + acyl carrier protein + CO2 | cytosol | 2.3.1.41 | CJJCF936_RS07785 and (CJJCF936_RS02945 or CJJCF936_RS08365) | -
3-oxoacyl-[acyl-carrier-protein] reductase (n-C18:0) | 3-Oxooctadecanoyl-[acyl-carrier protein] + H+ + NADPH ⇌ (R)-3-Hydroxyoctadecanoyl-[acyl-carrier protein] + NADP+ | cytosol | 1.1.1.100 | CJJCF936_RS07820 or CJJCF936_RS02290 | -
enoyl-[acyl-carrier-protein] reductase (NADH) (n-C18:0) | H+ + NADH + trans-octadec-2-enoyl-[acyl-carrier protein] → NAD+ + Octadecanoyl-ACP (n-C18:0ACP) | cytosol | 1.3.1.9 | CJJCF936_RS03410 | -
4-methyl-trans-pent-2-enoyl-ACPNAD+ oxidoreductase (A-specific) | 4-methyl-trans-pent-2-enoyl-ACP + H+ + NADH → 4-methyl-pentanoyl-ACP + NAD+ | cytosol | 1.3.1.9 | CJJCF936_RS03410 | -
4-methyl-pentanoyl-ACPmalonyl-[acyl-carrier-protein] C-acyltransferase (decarboxylating) | 4-methyl-pentanoyl-ACP + H+ + Malonyl-[acyl-carrier protein] → 6-methyl-3-oxo-heptanoyl-ACP + acyl carrier protein + CO2 | cytosol | 2.3.1.41 | CJJCF936_RS07785 and (CJJCF936_RS02945 or CJJCF936_RS08365) | -
6-methyl-3-oxo-heptanoyl-ACPNADP+ oxidoreductase | 6-methyl-3-oxo-heptanoyl-ACP + H+ + NADPH ⇌ 6-methyl-3-hydroxy-heptanoyl-ACP + NADP+ | cytosol | 1.1.1.100 | CJJCF936_RS07820 or CJJCF936_RS02290 | -
6-methyl-trans-hept-2-enoyl-ACPNAD+ oxidoreductase (A-specific) | 6-methyl-trans-hept-2-enoyl-ACP + H+ + NADH → 6-methyl-heptanoyl-ACP + NAD+ | cytosol | 1.3.1.9 | CJJCF936_RS03410 | -
6-methyl-heptanoyl-ACPmalonyl-[acyl-carrier-protein] C-acyltransferase (decarboxylating) | 6-methyl-heptanoyl-ACP + H+ + Malonyl-[acyl-carrier protein] → 8-methyl-3-oxo-nonanoyl-ACP + acyl carrier protein + CO2 | cytosol | 2.3.1.41 | CJJCF936_RS07785 and (CJJCF936_RS08365 or CJJCF936_RS02945) | -
8-methyl-3-oxo-nonanoyl-ACPNADP+ oxidoreductase | 8-methyl-3-oxo-nonanoyl-ACP + H+ + NADPH ⇌ 8-methyl-3-hydroxy-nonanoyl-ACP + NADP+ | cytosol | 1.1.1.100 | CJJCF936_RS02290 or CJJCF936_RS07820 | -
8-methyl-trans-non-2-enoyl-ACPNAD+ oxidoreductase (A-specific) | 8-methyl-trans-non-2-enoyl-ACP + H+ + NADH → 8-methyl-nonanoyl-ACP + NAD+ | cytosol | 1.3.1.9 | CJJCF936_RS03410 | -
8-methyl-nonanoyl-ACPmalonyl-[acyl-carrier-protein] C-acyltransferase (decarboxylating) | 8-methyl-nonanoyl-ACP + H+ + Malonyl-[acyl-carrier protein] → 10-methyl-3-oxo-undecanoyl-ACP + acyl carrier protein + CO2 | cytosol | 2.3.1.41 | (CJJCF936_RS02945 or CJJCF936_RS08365) and CJJCF936_RS07785 | -
10-methyl-3-oxo-undecanoyl-ACPNADP+ oxidoreductase | 10-methyl-3-oxo-undecanoyl-ACP + H+ + NADPH ⇌ 10-methyl-3-hydroxy-undecanoyl-ACP + NADP+ | cytosol | 1.1.1.100 | CJJCF936_RS02290 or CJJCF936_RS07820 | -
Fatty-Acid- Coenzyme A Ligase (Tetradecanoate) | ATP + CoA + tetradecanoate (n-C14:0) → AMP + Diphosphate + Tetradecanoyl-CoA (n-C14:0CoA) | cytosol | 6.2.1.3 | - | -
3-hydroxyacyl-CoA dehydrogenase (acetoacetyl-CoA) | Acetoacetyl-CoA + H+ + NADH ⇌ (S)-3-hydroxybutanoyl-CoA(4-) + NAD+ | cytosol | 1.1.1.35 | (WP_004297686.1 and unknown gene) or WP_004297686.1 | -
3-hydroxyacyl-CoA dehydrogenase (3-oxohexanoyl-CoA) | 3-Oxohexanoyl-CoA + H+ + NADH ⇌ (S)-3-Hydroxyhexanoyl-CoA + NAD+ | cytosol | 1.1.1.35 | (WP_004297686.1 and unknown gene) or WP_004297686.1 | -
3-hydroxyacyl-CoA dehydrogenase (3-oxooctanoyl-CoA) | 3-Oxooctanoyl-CoA + H+ + NADH ⇌ (S)-3-Hydroxyoctanoyl-CoA + NAD+ | cytosol | 1.1.1.35 | (WP_004297686.1 and unknown gene) or WP_004297686.1 | -
3-hydroxyacyl-CoA dehydrogenase (3-oxodecanoyl-CoA) | 3-Oxodecanoyl-CoA + H+ + NADH ⇌ (S)-3-Hydroxydecanoyl-CoA + NAD+ | cytosol | 1.1.1.35 | (WP_004297686.1 and unknown gene) or WP_004297686.1 | -
3-hydroxyacyl-CoA dehydrogenase (3-oxododecanoyl-CoA) | 3-Oxododecanoyl-CoA + H+ + NADH ⇌ (S)-3-Hydroxydodecanoyl-CoA + NAD+ | cytosol | 1.1.1.35 | (unknown gene and WP_004297686.1) or WP_004297686.1 | -
3-hydroxyacyl-CoA dehydrogenase (3-oxotetradecanoyl-CoA) | 3-Oxotetradecanoyl-CoA + H+ + NADH ⇌ (S)-3-Hydroxytetradecanoyl-CoA + NAD+ | cytosol | 1.1.1.35 | (WP_004297686.1 and unknown gene) or WP_004297686.1 | -
3-hydroxyacyl-CoA dehydrogenase (3-oxohexadecanoyl-CoA) | 3-oxopalmitoyl-CoA(4-) + H+ + NADH ⇌ (S)-3-Hydroxyhexadecanoyl-CoA + NAD+ | cytosol | 1.1.1.35 | (unknown gene and WP_004297686.1) or WP_004297686.1 | -
3-hydroxyacyl-CoA dehydrogenase (2-Methylacetoacetyl-CoA) | (2S,3S)-3-hydroxy-2-methylbutanoyl-CoA(4-) + NAD+ ⇌ 2-methylacetoacetyl-CoA(4-) + H+ + NADH | cytosol | 1.1.1.35 | (unknown gene and WP_004297686.1) or WP_004297686.1 | -
3-hydroxyadipyl-CoA dehydrogenase (NADH) | (3S)-3-Hydroxyadipyl-CoA + NAD+ → H+ + NADH + 3-Oxoadipyl-CoA | cytosol | 1.1.1.35 | (WP_004297686.1 and unknown gene) or WP_004297686.1 | -
beta-ketoacyl-ACP synthase | Acetyl-ACP + H+ + Malonyl-[acyl-carrier protein] → acyl carrier protein + Acetoacetyl-ACP + CO2 | cytosol | 2.3.1.41 | (CJJCF936_RS02945 or CJJCF936_RS08365) and CJJCF936_RS07785 | -
3-oxoacyl-[acyl-carrier-protein] reductase (n-C4:0) | Acetoacetyl-ACP + H+ + NADPH ⇌ (3R)-3-Hydroxyacyl-[acyl-carrier protein] + NADP+ | cytosol | 1.1.1.100 | (CJJCF936_RS02290 or CJJCF936_RS07820) or WP_002858551.1 | -
3-hydroxyacyl-[acyl-carrier-protein] dehydratase (n-C4:0) | (3R)-3-Hydroxyacyl-[acyl-carrier protein] → But-2-enoyl-[acyl-carrier protein] + H2O | cytosol | 4.2.1.59 | - | -
enoyl-[acyl-carrier-protein] reductase (NADH) (n-C4:0) | But-2-enoyl-[acyl-carrier protein] + H+ + NADH → Butyryl-ACP (n-C4:0ACP) + NAD+ | cytosol | 1.3.1.9 | CJJCF936_RS03410 | -
3-oxoacyl-[acyl-carrier-protein] synthase (n-C6:0) | Butyryl-ACP (n-C4:0ACP) + H+ + Malonyl-[acyl-carrier protein] → 3-Oxohexanoyl-[acyl-carrier protein] + acyl carrier protein + CO2 | cytosol | 2.3.1.41 | (CJJCF936_RS08365 or CJJCF936_RS02945) and CJJCF936_RS07785 | -
3-oxoacyl-[acyl-carrier-protein] reductase (n-C6:0) | 3-Oxohexanoyl-[acyl-carrier protein] + H+ + NADPH ⇌ (R)-3-Hydroxyhexanoyl-[acyl-carrier protein] + NADP+ | cytosol | 1.1.1.100 | (CJJCF936_RS02290 or CJJCF936_RS07820) or WP_002858551.1 | -
3-hydroxyacyl-[acyl-carrier-protein] dehydratase (n-C6:0) | (R)-3-Hydroxyhexanoyl-[acyl-carrier protein] → H2O + trans-Hex-2-enoyl-[acyl-carrier protein] | cytosol | 4.2.1.59 | - | -
enoyl-[acyl-carrier-protein] reductase (NADH) (n-C6:0) | H+ + NADH + trans-Hex-2-enoyl-[acyl-carrier protein] → Hexanoyl-ACP (n-C6:0ACP) + NAD+ | cytosol | 1.3.1.9 | CJJCF936_RS03410 | -
3-oxoacyl-[acyl-carrier-protein] synthase (n-C8:0) | H+ + Hexanoyl-ACP (n-C6:0ACP) + Malonyl-[acyl-carrier protein] → 3-Oxooctanoyl-[acyl-carrier protein] + acyl carrier protein + CO2 | cytosol | 2.3.1.41 | (CJJCF936_RS02945 or CJJCF936_RS08365) and CJJCF936_RS07785 | -
3-oxoacyl-[acyl-carrier-protein] reductase (n-C8:0) | 3-Oxooctanoyl-[acyl-carrier protein] + H+ + NADPH ⇌ (R)-3-Hydroxyoctanoyl-[acyl-carrier protein] + NADP+ | cytosol | 1.1.1.100 | (CJJCF936_RS07820 or CJJCF936_RS02290) or WP_002858551.1 | -
3-hydroxyacyl-[acyl-carrier-protein] dehydratase (n-C8:0) | (R)-3-Hydroxyoctanoyl-[acyl-carrier protein] → H2O + trans-Oct-2-enoyl-[acyl-carrier protein] | cytosol | 4.2.1.59 | - | -
enoyl-[acyl-carrier-protein] reductase (NADH) (n-C8:0) | H+ + NADH + trans-Oct-2-enoyl-[acyl-carrier protein] → NAD+ + Octanoyl-ACP (n-C8:0ACP) | cytosol | 1.3.1.9 | CJJCF936_RS03410 | -
3-oxoacyl-[acyl-carrier-protein] synthase (n-C10:0) | H+ + Malonyl-[acyl-carrier protein] + Octanoyl-ACP (n-C8:0ACP) → 3-Oxodecanoyl-[acyl-carrier protein] + acyl carrier protein + CO2 | cytosol | 2.3.1.41 | CJJCF936_RS07785 and (CJJCF936_RS02945 or CJJCF936_RS08365) | -
3-oxoacyl-[acyl-carrier-protein] reductase (n-C10:0) | 3-Oxodecanoyl-[acyl-carrier protein] + H+ + NADPH ⇌ (R)-3-Hydroxydecanoyl-[acyl-carrier protein] + NADP+ | cytosol | 1.1.1.100 | (CJJCF936_RS02290 or CJJCF936_RS07820) or WP_002858551.1 | -
3-hydroxyacyl-[acyl-carrier-protein] dehydratase (n-C10:0) | (R)-3-Hydroxydecanoyl-[acyl-carrier protein] → H2O + trans-Dec-2-enoyl-[acyl-carrier protein] | cytosol | 4.2.1.59 | - | -
enoyl-[acyl-carrier-protein] reductase (NADH) (n-C10:0) | H+ + NADH + trans-Dec-2-enoyl-[acyl-carrier protein] → Decanoyl-ACP (n-C10:0ACP) + NAD+ | cytosol | 1.3.1.9 | CJJCF936_RS03410 | -
3-oxoacyl-[acyl-carrier-protein] synthase (n-C12:0) | Decanoyl-ACP (n-C10:0ACP) + H+ + Malonyl-[acyl-carrier protein] → 3-Oxododecanoyl-[acyl-carrier protein] + acyl carrier protein + CO2 | cytosol | 2.3.1.41 | (CJJCF936_RS08365 or CJJCF936_RS02945) and CJJCF936_RS07785 | -
3-oxoacyl-[acyl-carrier-protein] reductase (n-C12:0) | 3-Oxododecanoyl-[acyl-carrier protein] + H+ + NADPH ⇌ (R)-3-Hydroxydodecanoyl-[acyl-carrier protein] + NADP+ | cytosol | 1.1.1.100 | (CJJCF936_RS02290 or CJJCF936_RS07820) or WP_002858551.1 | -
3-hydroxyacyl-[acyl-carrier-protein] dehydratase (n-C12:0) | (R)-3-Hydroxydodecanoyl-[acyl-carrier protein] → H2O + trans-Dodec-2-enoyl-[acyl-carrier protein] | cytosol | 4.2.1.59 | - | -
enoyl-[acyl-carrier-protein] reductase (NADH) (n-C12:0) | H+ + NADH + trans-Dodec-2-enoyl-[acyl-carrier protein] → Dodecanoyl-ACP (n-C12:0ACP) + NAD+ | cytosol | 1.3.1.9 | CJJCF936_RS03410 | -
3-oxoacyl-[acyl-carrier-protein] synthase (n-C14:0) | Dodecanoyl-ACP (n-C12:0ACP) + H+ + Malonyl-[acyl-carrier protein] → 3-Oxotetradecanoyl-[acyl-carrier protein] + acyl carrier protein + CO2 | cytosol | 2.3.1.41 | CJJCF936_RS07785 and (CJJCF936_RS02945 or CJJCF936_RS08365) | -
3-oxoacyl-[acyl-carrier-protein] reductase (n-C14:0) | 3-Oxotetradecanoyl-[acyl-carrier protein] + H+ + NADPH ⇌ (R)-3-Hydroxytetradecanoyl-[acyl-carrier protein] + NADP+ | cytosol | 1.1.1.100 | (CJJCF936_RS07820 or CJJCF936_RS02290) or WP_002858551.1 | -
3-hydroxyacyl-[acyl-carrier-protein] dehydratase (n-C14:0) | (R)-3-Hydroxytetradecanoyl-[acyl-carrier protein] → H2O + trans-Tetradec-2-enoyl-[acyl-carrier protein] | cytosol | 4.2.1.59 | - | -
enoyl-[acyl-carrier-protein] reductase (NADH) (n-C14:0) | H+ + NADH + trans-Tetradec-2-enoyl-[acyl-carrier protein] → Myristoyl-ACP (n-C14:0ACP) + NAD+ | cytosol | 1.3.1.9 | CJJCF936_RS03410 | -
3-oxoacyl-[acyl-carrier-protein] synthase (n-C16:0) | H+ + Malonyl-[acyl-carrier protein] + Myristoyl-ACP (n-C14:0ACP) → 3-Oxohexadecanoyl-[acyl-carrier protein] + acyl carrier protein + CO2 | cytosol | 2.3.1.41 | (CJJCF936_RS08365 or CJJCF936_RS02945) and CJJCF936_RS07785 | -
3-oxoacyl-[acyl-carrier-protein] reductase (n-C16:0) | 3-Oxohexadecanoyl-[acyl-carrier protein] + H+ + NADPH ⇌ R-3-hydroxypalmitoyl-[acyl-carrier protein] + NADP+ | cytosol | 1.1.1.100 | (CJJCF936_RS02290 or CJJCF936_RS07820) or WP_002858551.1 | -
Fatty acid biosynthesis (n-C18:0) | Acetoacetyl-ACP + 23 H+ + 7 Malonyl-[acyl-carrier protein] + 16 NADPH → 7 acyl carrier protein + 7 CO2 + 8 H2O + 16 NADP+ + Octadecanoyl-ACP (n-C18:0ACP) | cytosol | - | - | -
Fatty Acid Synthase Polyunsaturated Fatty Acid Biosynthesis | 3-Oxostearoyl-ACP + H+ + NADPH → 3-Hydroxystearoyl-ACP + NADP+ | cytosol | 2.3.1.85 | WP_002858551.1 | -